Cardiolipin Biosynthesis CL(20:3(5Z,8Z,11Z)/20:3(5Z,8Z,11Z)/20:3(8Z,11Z,14Z)/20:4(5Z,8Z,11Z,14Z)) (SMP0086666, PW087685)

Organism: Caenorhabditis elegans
Category: Metabolite Pathway / Metabolic

Summary:
Cardiolipin (CL) is an important component of the inner mitochondrial membrane where it constitutes about 20% of the total lipid composition. It is essential for the optimal function of numerous enzymes that are involved in mitochondrial energy metabolism (Wikipedia). Cardiolipin biosynthesis occurs mainly in the mitochondria, but there also exists an alternative synthesis route for CDP-diacylglycerol that takes place in the endoplasmic reticulum. This second route may supplement this pathway. All membrane-localized enzymes are coloured dark green in the image. First, dihydroxyacetone phosphate (or glycerone phosphate) from glycolysis is used by the cytosolic enzyme glycerol-3-phosphate dehydrogenase [NAD(+)] to synthesize sn-glycerol 3-phosphate. Second, the mitochondrial outer membrane enzyme glycerol-3-phosphate acyltransferase esterifies an acyl-group to the sn-1 position of sn-glycerol 3-phosphate to form 1-acyl-sn-glycerol 3-phosphate (lysophosphatidic acid or LPA). Third, the enzyme 1-acyl-sn-glycerol-3-phosphate acyltransferase converts LPA into phosphatidic acid (PA or 1,2-diacyl-sn-glycerol 3-phosphate) by esterifying an acyl-group to the sn-2 position of the glycerol backbone. PA is then transferred to the inner mitochondrial membrane to continue cardiolipin synthesis. Fourth, magnesium-dependent phosphatidate cytidylyltransferase catalyzes the conversion of PA into CDP-diacylglycerol. Fifth, CDP-diacylglycerol--glycerol-3-phosphate 3-phosphatidyltransferase synthesizes phosphatidylglycerophosphate (PGP). Sixth, phosphatidylglycerophosphatase and protein-tyrosine phosphatase dephosphorylates PGP to form phosphatidylglycerol (PG). Last, cardiolipin synthase catalyzes the synthesis of cardiolipin by transferring a phosphatidyl group from a second CDP-diacylglycerol to PG.

Proteins:
Probable glycerol-3-phosphate dehydrogenase 2 (gpdh-2, P34517); Probable cardiolipin synthase (CMP-forming) (crls-1, O01916); Uncharacterized protein (F13D11.3, Q19388); CDP-diacylglycerol--glycerol-3-phosphate 3-phosphatidyltransferase (pgs-1, Q9BL79); Phosphatidate cytidylyltransferase (cdgs-1, P53439); Putative 1-acyl-sn-glycerol-3-phosphate acyltransferase acl-1 (acl-1, Q93841); Probable glycerol-3-phosphate acyltransferase, mitochondrial (acl-6, Q22949)

Metabolites:
CDP-DG(20:3(5Z,8Z,11Z)/20:3(5Z,8Z,11Z)); CDP-DG(20:3(8Z,11Z,14Z)/20:4(5Z,8Z,11Z,14Z)); CL(20:3(5Z,8Z,11Z)/20:3(5Z,8Z,11Z)/20:3(8Z,11Z,14Z)/20:4(5Z,8Z,11Z,14Z)); Coenzyme A; Cytidine monophosphate; Cytidine triphosphate; Dihydroxyacetone phosphate; Glycerol 3-phosphate; Hydrogen Ion; LPA(20:3(5Z,8Z,11Z)/0:0); Meadoyl-CoA; NAD; NADH; PA(20:3(5Z,8Z,11Z)/20:3(5Z,8Z,11Z)); PG(20:3(5Z,8Z,11Z)/20:3(5Z,8Z,11Z)); PGP(20:3(5Z,8Z,11Z)/20:3(5Z,8Z,11Z)); Phosphate; Pyrophosphate; Water

Steps:
1. NADH + Dihydroxyacetone phosphate + Hydrogen Ion => NAD + Glycerol 3-phosphate; catalysed by Glycerol-3-phosphate dehydrogenase [NAD(+)], cytoplasmic (gpdh-2)
2. Meadoyl-CoA + Glycerol 3-phosphate => Coenzyme A + LPA(20:3(5Z,8Z,11Z)/0:0); catalysed by Probable glycerol-3-phosphate acyltransferase, mitochondrial (acl-6)
3. Meadoyl-CoA + LPA(20:3(5Z,8Z,11Z)/0:0) => Coenzyme A + PA(20:3(5Z,8Z,11Z)/20:3(5Z,8Z,11Z)); catalysed by Putative 1-acyl-sn-glycerol-3-phosphate acyltransferase acl-1 (acl-1)
4. Transport: PA(20:3(5Z,8Z,11Z)/20:3(5Z,8Z,11Z)) [Mitochondrial Outer Membrane] => PA(20:3(5Z,8Z,11Z)/20:3(5Z,8Z,11Z)) [Mitochondrial Inner Membrane]
5. PA(20:3(5Z,8Z,11Z)/20:3(5Z,8Z,11Z)) + Cytidine triphosphate => CDP-DG(20:3(5Z,8Z,11Z)/20:3(5Z,8Z,11Z)) + Pyrophosphate; catalysed by Phosphatidate cytidylyltransferase (cdgs-1); EC 2.7.7.41
6. CDP-DG(20:3(5Z,8Z,11Z)/20:3(5Z,8Z,11Z)) + Glycerol 3-phosphate => Cytidine monophosphate + PGP(20:3(5Z,8Z,11Z)/20:3(5Z,8Z,11Z)); catalysed by CDP-diacylglycerol--glycerol-3-phosphate 3-phosphatidyltransferase (pgs-1); EC 2.7.8.5
7. Water + PGP(20:3(5Z,8Z,11Z)/20:3(5Z,8Z,11Z)) => PG(20:3(5Z,8Z,11Z)/20:3(5Z,8Z,11Z)) + Phosphate; catalysed by Uncharacterized protein (F13D11.3)
8. CDP-DG(20:3(8Z,11Z,14Z)/20:4(5Z,8Z,11Z,14Z)) + PG(20:3(5Z,8Z,11Z)/20:3(5Z,8Z,11Z)) => Cytidine monophosphate + CL(20:3(5Z,8Z,11Z)/20:3(5Z,8Z,11Z)/20:3(8Z,11Z,14Z)/20:4(5Z,8Z,11Z,14Z)); catalysed by Probable cardiolipin synthase (CMP-forming) (crls-1)

Linked pathways:
Glycolysis via Dihydroxyacetone phosphate

References:
PMID 22409430, PMID 28978773, PMID 26121959, PMID 7906398, PMID 9851916, PMID 24449268